A KEGG organism pathway
Organism: Thermococcus cleftensis (Prokaryotes > Archaea > Methanobacteriota > Thermococcus)
Projected from a reference pathway through KEGG orthologs, so not all of it need apply to this organism.

## Reactions
* Acetoacetyl-[acp] => (3R)-3-Hydroxybutanoyl-[acyl-carrier protein]. (3R)-3-Hydroxybutanoyl-[acyl-carrier protein] + NADP+ <=> Acetoacetyl-[acp] + NADPH + H+ (R04533, EC 1.1.1.100). Catalysed by 3-oxoacyl-[acyl-carrier protein] reductase: CL1_1998.
* 3-Oxohexanoyl-[acp] => (3R)-3-Hydroxyhexanoyl-[acyl-carrier protein]. (3R)-3-Hydroxyhexanoyl-[acyl-carrier protein] + NADP+ <=> 3-Oxohexanoyl-[acp] + NADPH + H+ (R04953, EC 1.1.1.100). Catalysed by 3-oxoacyl-[acyl-carrier protein] reductase: CL1_1998.
* 3-Oxooctanoyl-[acp] => (3R)-3-Hydroxyoctanoyl-[acyl-carrier protein]. (3R)-3-Hydroxyoctanoyl-[acyl-carrier protein] + NADP+ <=> 3-Oxooctanoyl-[acp] + NADPH + H+ (R04536, EC 1.1.1.100). Catalysed by 3-oxoacyl-[acyl-carrier protein] reductase: CL1_1998.
* 3-Oxodecanoyl-[acp] => (3R)-3-Hydroxydecanoyl-[acyl-carrier protein]. (3R)-3-Hydroxydecanoyl-[acyl-carrier protein] + NADP+ <=> 3-Oxodecanoyl-[acp] + NADPH (R04534, EC 1.1.1.100). Catalysed by 3-oxoacyl-[acyl-carrier protein] reductase: CL1_1998.
* 3-Oxododecanoyl-[acp] => (3R)-3-Hydroxydodecanoyl-[acyl-carrier protein]. (3R)-3-Hydroxydodecanoyl-[acyl-carrier protein] + NADP+ <=> 3-Oxododecanoyl-[acp] + NADPH + H+ (R04964, EC 1.1.1.100). Catalysed by 3-oxoacyl-[acyl-carrier protein] reductase: CL1_1998.
* 3-Oxotetradecanoyl-[acp] => (3R)-3-Hydroxytetradecanoyl-[acyl-carrier protein]. (3R)-3-Hydroxytetradecanoyl-[acyl-carrier protein] + NADP+ <=> 3-Oxotetradecanoyl-[acp] + NADPH + H+ (R04566, EC 1.1.1.100). Catalysed by 3-oxoacyl-[acyl-carrier protein] reductase: CL1_1998.
* 3-Oxohexadecanoyl-[acp] => (3R)-3-Hydroxypalmitoyl-[acyl-carrier protein]. (3R)-3-Hydroxypalmitoyl-[acyl-carrier protein] + NADP+ <=> 3-Oxohexadecanoyl-[acp] + NADPH + H+ (R04543, EC 1.1.1.100). Catalysed by 3-oxoacyl-[acyl-carrier protein] reductase: CL1_1998.
* 3-Oxohexanoyl-CoA <=> Butanoyl-CoA + Acetyl-CoA. Acetyl-CoA + Butanoyl-CoA <=> CoA + 3-Oxohexanoyl-CoA (R01177, EC 2.3.1.9). Catalysed by acetyl-CoA C-acetyltransferase: CL1_1404.
* Acetoacetyl-CoA <=> Acetyl-CoA. 2 Acetyl-CoA <=> CoA + Acetoacetyl-CoA (R00238, EC 2.3.1.9). Catalysed by acetyl-CoA C-acetyltransferase: CL1_1404.
* 3-Oxostearoyl-[acp] => (3R)-3-Hydroxyoctadecanoyl-[acyl-carrier protein]. 3-Oxostearoyl-[acp] + NADPH + H+ <=> (3R)-3-Hydroxyoctadecanoyl-[acyl-carrier protein] + NADP+ (R07763, EC 1.1.1.100). Catalysed by 3-oxoacyl-[acyl-carrier protein] reductase: CL1_1998.

This pathway is Fatty acid metabolism - Thermococcus cleftensis.
KEGG pathway thm01212
Class: Pathway map
